Path2Models BMID000000140488: Zeatin biosynthesis
Organism: Rickettsia typhi str. TH1527
1 reaction and 1 gene.
The model assigns no subsystems; reactions are grouped by the KEGG pathway of their KEGG reaction, so a group may be only a fragment of its pathway. Arrows are two-way because the pipeline did not curate directions.

reaction | equation | compartment | EC | gene rule | PMID
delta2-isopentenyl-diphosphate:tRNA isopentenyltransferase | Dimethylallyl diphosphate + polynucleotide ⇌ diphosphate(3-) + tRNA containing 6-isopentenyladenosine | intracellular | 2.5.1.75, 2.5.1.8 | RTTH1527_02415 | -